Riboflavin metabolism - Chlamydia trachomatis L3/404/LN
KEGG pathway ctrn00740
Organism: Chlamydia trachomatis L3/404/LN (Prokaryotes > Bacteria > Chlamydiota > Chlamydia)
Projected from a reference pathway through KEGG orthologs, so not all of it need apply to this organism.
Class: Metabolism > Metabolism of cofactors and vitamins

Riboflavin biosynthesis, plants and bacteria, GTP => riboflavin/FMN/FAD (module M00125, partly present)
1. GTP => 2,5-Diamino-6-(5-phospho-D-ribosylamino)pyrimidin-4(3H)-one. GTP + 4 H2O <=> Formate + 2,5-Diamino-6-(5-phospho-D-ribosylamino)pyrimidin-4(3H)-one + 2 Orthophosphate (R00425, EC 3.5.4.25). Catalysed by 3,4-dihydroxy 2-butanone 4-phosphate synthase / GTP cyclohydrolase II: L3404_00771.
2. 2,5-Diamino-6-(5-phospho-D-ribosylamino)pyrimidin-4(3H)-one => 5-Amino-6-(5'-phosphoribosylamino)uracil. 2,5-Diamino-6-(5-phospho-D-ribosylamino)pyrimidin-4(3H)-one + H2O <=> 5-Amino-6-(5'-phosphoribosylamino)uracil + Ammonia (R03459, EC 3.5.4.26). Catalysed by diaminohydroxyphosphoribosylaminopyrimidine deaminase / 5-amino-6-(5-phosphoribosylamino)uracil reductase: L3404_00770.
3. 5-Amino-6-(5'-phosphoribosylamino)uracil => 5-Amino-6-(5'-phospho-D-ribitylamino)uracil. 5-Amino-6-(5'-phospho-D-ribitylamino)uracil + NADP+ <=> 5-Amino-6-(5'-phosphoribosylamino)uracil + NADPH + H+ (R03458, EC 1.1.1.193). Catalysed by diaminohydroxyphosphoribosylaminopyrimidine deaminase / 5-amino-6-(5-phosphoribosylamino)uracil reductase: L3404_00770.
4. 5-Amino-6-(5'-phospho-D-ribitylamino)uracil => 5-Amino-6-(1-D-ribitylamino)uracil. Reaction R07280. No gene is listed for this step.
5. New starting compound: D-Ribulose 5-phosphate => L-3,4-Dihydroxybutan-2-one 4-phosphate. D-Ribulose 5-phosphate <=> L-3,4-Dihydroxybutan-2-one 4-phosphate + Formate (R07281, EC 4.1.99.12). Catalysed by 3,4-dihydroxy 2-butanone 4-phosphate synthase / GTP cyclohydrolase II: L3404_00771.
6. 5-Amino-6-(1-D-ribitylamino)uracil + L-3,4-Dihydroxybutan-2-one 4-phosphate => 6,7-Dimethyl-8-(D-ribityl)lumazine. 5-Amino-6-(1-D-ribitylamino)uracil + L-3,4-Dihydroxybutan-2-one 4-phosphate <=> 6,7-Dimethyl-8-(D-ribityl)lumazine + 2 H2O + Orthophosphate (R04457, EC 2.5.1.78). Catalysed by 6,7-dimethyl-8-ribityllumazine synthase: L3404_00772.
7. 6,7-Dimethyl-8-(D-ribityl)lumazine => Riboflavin. 2 6,7-Dimethyl-8-(D-ribityl)lumazine <=> Riboflavin + 5-Amino-6-(1-D-ribitylamino)uracil (R00066, EC 2.5.1.9). Catalysed by riboflavin synthase: L3404_00420.
8. Riboflavin => FMN. ATP + Riboflavin <=> ADP + FMN (R00549, EC 2.7.1.26). Catalysed by riboflavin kinase / FMN adenylyltransferase: L3404_00094.
9. FMN => FAD. ATP + FMN <=> Diphosphate + FAD (R00161, EC 2.7.7.2). Catalysed by riboflavin kinase / FMN adenylyltransferase: L3404_00094.

Further reactions
- Dimethylallyl phosphate + Reduced FMN => Prenylated FMNH2. Dimethylallyl phosphate + Reduced FMN <=> Prenylated FMNH2 + Orthophosphate (R11225, EC 2.5.1.129). Catalysed by flavin prenyltransferase: L3404_00223.

Compounds on the reference map, across all species
FAD; GTP; FMN; D-Ribulose 5-phosphate; Dimethylallyl diphosphate; Riboflavin; Ribitol; Reduced riboflavin; 5-Amino-6-(5'-phosphoribosylamino)uracil; 2,5-Diamino-6-(5-phospho-D-ribosylamino)pyrimidin-4(3H)-one; FADH2; Prenol; Lumichrome; Reduced FMN; Dimethylbenzimidazole; 6,7-Dimethyl-8-(D-ribityl)lumazine; 5-Amino-6-(5'-phospho-D-ribitylamino)uracil; 5-Amino-6-(1-D-ribitylamino)uracil; 7-Hydroxy-6-methyl-8-ribityllumazine; L-3,4-Dihydroxybutan-2-one 4-phosphate; 2-Amino-5-formylamino-6-(5-phospho-D-ribosylamino)pyrimidin-4(3H)-one; 2,5-Diamino-6-(5-phospho-D-ribitylamino)pyrimidin-4(3H)-one; Dimethylallyl phosphate; Prenylated FMNH2

Related pathways
- Pentose phosphate pathway; Purine metabolism; Porphyrin metabolism; Terpenoid backbone biosynthesis
